KBase model GCF_000215085.1: Ubiquinone and other terpenoid-quinone biosynthesis
Organism: Desulforamulus ruminis DSM 2154
12 reactions and 8 genes.
The model file names no subsystems; reactions are grouped by the subsystem or pathway that their identifiers have in BiGG, VMH, KEGG or MetaCyc, so a group may be only a fragment of its pathway.

- 2-Oxoglutarate + L-Tyrosine <=> L-Glutamate + p-hydroxyphenylpyruvate in the cytosol. L-Tyrosine:2-oxoglutarate aminotransferase (EC 2.6.1.1, 2.6.1.5, 2.6.1.57), encoded by (DESRU_RS02800 and DESRU_RS14965 and DESRU_RS18780 and DESRU_RS02885 and DESRU_RS11725 and DESRU_RS02000 and DESRU_RS09290) or DESRU_RS14965 or DESRU_RS06595. KEGG R00734.
- SHCHC => H2O + Succinylbenzoate in the cytosol. (1R,6R)-6-hydroxy-2-succinylcyclohexa-2,4-diene-1-carboxylate hydrolyase (2-succinylbenzoate-forming) (EC 4.2.1.113), no gene assigned. KEGG R04031.
- ATP + CoA + Succinylbenzoate => PPi + AMP + H+ + Succinylbenzoyl-CoA in the cytosol. O-Succinylbenzoate:CoA ligase (AMP-forming) (EC 6.2.1.26), no gene assigned. KEGG R04030.
- Succinylbenzoyl-CoA => CoA + 1-4-Dihydroxy-2-naphthoate in the cytosol. O-Succinylbenzoyl-CoA 1,4-dihydroxy-2-naphthoate-lyase (EC 4.1.3.36), no gene assigned. KEGG R04150.
- Chorismate => Pyruvate + 4-Hydroxybenzoate in the cytosol. chorismate pyruvate-lyase (4-hydroxybenzoate-forming) (EC 4.1.3.40), no gene assigned. KEGG R01302.
- 4-Hydroxybenzoate + Farnesylfarnesylgeraniol => PPi + H+ + 3-Octaprenyl-4-hydroxybenzoate in the cytosol. all-trans-octaprenyl-diphosphate:4-hydroxybenzoate 3-octaprenyltransferase (EC 2.5.1.-, 2.5.1.39), no gene assigned. KEGG R05615.
- H+ + 3-Octaprenyl-4-hydroxybenzoate => CO2 + 2-Octaprenylphenol in the cytosol. 3-octaprenyl-4-hydroxybenzoate carboxy-lyase (EC 4.1.1.-), no gene assigned. KEGG R04986.
- Chorismate => Isochorismate in the cytosol. Chorismate hydroxymutase (EC 5.4.4.2, 5.4.99.6), no gene assigned. KEGG R01717.
- S-Adenosyl-L-methionine + 2-Octaprenyl-6-hydroxyphenol => S-Adenosyl-homocysteine + H+ + 2-Octaprenyl-6-methoxyphenol in the cytosol. S-adenosyl-L-methionine:3-(all-trans-octaprenyl)benzene-1,2-diol 2-O-methyltransferase (EC 2.1.1.222), no gene assigned. KEGG R04988.
- S-Adenosyl-L-methionine + 2-Octaprenyl-6-methoxy-1,4-benzoquinone => S-Adenosyl-homocysteine + H+ + 2-Octaprenyl-3-methyl-6-methoxy-1,4-benzoquinone in the cytosol. rxn03397_c0 (EC 2.1.1.201), no gene assigned. KEGG R04990.
- NADPH + O2 + H+ + 2-Octaprenyl-3-methyl-6-methoxy-1,4-benzoquinone => H2O + NADP + 2-Octaprenyl-3-methyl-5-hydroxy-6-methoxy-1,4-benzoquinone in the cytosol. 2-Octaprenyl-3-methyl-6-methoxy-1,4-benzoquinone ,NADPH2:oxygen oxidoreductase (EC 1.14.13.-), no gene assigned. KEGG R06146.
- S-Adenosyl-L-methionine + 2-Octaprenyl-3-methyl-5-hydroxy-6-methoxy-1,4-benzoquinone => S-Adenosyl-homocysteine + H+ + Ubiquinone-8 in the cytosol. 3-demethylubiquinone-9 3-o-methyltransferase (EC 2.1.1.64), no gene assigned. KEGG R05614.

Genes: DESRU_RS02800, DESRU_RS14965, DESRU_RS18780, DESRU_RS02885, DESRU_RS11725, DESRU_RS02000, DESRU_RS09290, DESRU_RS06595